1496.6008.PATRIC.KEGGprot.bhi (csbl/cdifficile_diet_interactions): Porphyrin and chlorophyll metabolism
Organism: an organism or community that the file does not name
39 reactions and 46 genes.
The model file names no subsystems; reactions are grouped by the subsystem or pathway that their identifiers have in BiGG, VMH, KEGG or MetaCyc, so a group may be only a fragment of its pathway.
Gene identifiers with a prefix, such as tep:TepRe1_0133, appear to be sequence matches in KEGG and can belong to other species.

- O2 + 4 Fe2+ + 4 H+ <-> 4 fe3 + 2 H2O in the cytosol. Ferroxidase, Iron Ii:Oxygen Oxidoreductase (EC 1.16.3.1), encoded by tep:TepRe1_0133 or hcv:FTV88_2344 or cdf:CD630_28650 or saci:Sinac_7157.
- Precorrin 3B + S-Adenosyl-L-methionine <-> Precorrin 4 + S-Adenosyl-homocysteine + 2 H+ in the cytosol. S-Adenosyl-L-methionine:precorrin-3B C17-methyltransferase (EC 2.1.1.131), encoded by fgo:C4N16_00305 or cdc:CD196_3200.
- Cobalt-precorrin 5B + S-Adenosyl-L-methionine <-> Cobalt-precorrin 6 + S-Adenosyl-homocysteine + H+ in the cytosol. S-Adenosyl-L-Methionine:Cobalt-Precorrin-5B (C1)-Methyltransferase (EC 2.1.1.195), encoded by fpa:FPR_29210 or pth:PTH_0951 or cdf:CD630_34290 or shi:Shel_21220 or fpr:FP2_02770.
- 2 S-Adenosyl-L-methionine + UroporphyrinogenIII <-> Precorrin 2 + 2 S-Adenosyl-homocysteine + H+ in the cytosol. Uroporphyrinogen Methyltransferase (EC 2.1.1.107), encoded by cdf:CD630_34200.
- Precorrin 4 + S-Adenosyl-L-methionine <-> Precorrin 5 + S-Adenosyl-homocysteine + H+ in the cytosol. S-adenosyl-L-methionine:precorrin-4 C11 methyltransferase (EC 2.1.1.133), encoded by cdf:CD630_34260.
- Cobalt-precorrin 4 + S-Adenosyl-L-methionine <-> Cobalt-precorrin 5 + S-Adenosyl-homocysteine in the cytosol. Precorrin-4 C11-Methyltransferase (EC 2.1.1.133), encoded by cdf:CD630_34260.
- Cobalt-precorrin 3 + S-Adenosyl-L-methionine <-> Cobalt-precorrin 4 + S-Adenosyl-homocysteine + H+ in the cytosol. precorrin-3B C17-methyltransferase (EC 2.1.1.131), encoded by fgo:C4N16_00305 or cdc:CD196_3200.
- H2O + Cobalt-precorrin 5 <-> H+ + Acetaldehyde + Cobalt-precorrin 5B in the cytosol. Cobalt-Precorrin5A Hydrolase (EC 3.7.1.12), encoded by cdf:CD630_34250.
- NAD + Precorrin 2 <-> NADH + 2 H+ + Sirohydrochlorin in the cytosol. S-Adenosyl-L-methionine:uroporphyrin-III C-methyltransferase (EC 1.3.1.76), encoded by cdf:CD630_34180.
- Co2+ + Sirohydrochlorin <-> Cobalt-precorrin 2 + 2 H+ in the cytosol. Anaerobic Cobalt Chelatase (EC 4.99.1.3), encoded by kal:KALB_1452 or cdf:CD630_34220.
- Sirohydrochlorin + Fe2+ <-> Siroheme + 2 H+ in the cytosol. Sirohydrochlorin Ferrochelatase (EC 4.99.1.4), encoded by cdf:CD630_34180.
- NADPH + 2 H+ + Cobalt-precorrin 6 <-> Cobalt-precorrin 6B + NADP in the cytosol. precorrin-6A reductase (EC 1.3.1.54), encoded by cdf:CD630_34230.
- UroporphyrinogenI + 4 H+ -> CoproporphyrinogenI + 4 CO2 in the cytosol. RXN-10642 (EC 4.1.1.37), encoded by cdf:CD630_17330.
- Precorrin 6B + NADP <-> Precorrin 6A + NADPH + H+ in the cytosol. precorrin-6Y:NADP+ oxidoreductase (EC 1.3.1.54), encoded by cdf:CD630_34230.
- Dimethylbenzimidazole + Nicotinate ribonucleotide <-> alpha-Ribazole 5'-phosphate + H+ + Niacin in the cytosol. CobT (EC 2.4.2.21), encoded by cdf:CD630_34390.
- H2O + alpha-Ribazole 5'-phosphate -> alpha-Ribazole + Phosphate in the cytosol. alpha-ribazole 5-phosphate phosphatase (EC 3.1.3.73), encoded by thep:DYI95_010310 or cdf:CD630_34360.
- alpha-Ribazole + Adenosylcobinamide-GDP <-> H+ + GMP + Calomide in the cytosol. Cobs (EC 2.7.8.26), encoded by cdf:CD630_34370.
- Cbl + ATP <-> Calomide + Triphosphate in the cytosol. Atp:Cob(I)Alamin Co-Beta-Adenosyltransferase (EC 2.5.1.17), encoded by cdf:CD630_19190.
- L-Glutamate1-semialdehyde <-> 5-Aminolevulinate in the cytosol. (S)-4-Amino-5-oxopentanoate 4,5-aminomutase (EC 5.4.3.8), encoded by ncn:BZZ01_15460.
- 2 5-Aminolevulinate -> Porphobilinogen + 2 H2O + H+ in the cytosol. 5-Aminolevulinate hydro-lyase(adding 5-aminolevulinate and (EC 4.2.1.24), encoded by cdf:CD630_34190.
- H2O + 4 Porphobilinogen -> 4 NH3 + Hydroxymethylbilane in the cytosol. (4-[2-carboxyethyl]-3-[carboxymethyl]pyrrol-2-yl)methyltransferase (hydrolysing) (EC 2.5.1.61, 4.3.1.8), encoded by cdc:CD196_3197.
- Hydroxymethylbilane <-> UroporphyrinogenIII + H2O in the cytosol. Hydroxymethylbilane hydro-lyase(cyclizing) (EC 4.2.1.75), encoded by cdf:CD630_34200 or ial:IALB_0540.
- 4 H+ + UroporphyrinogenIII -> CoproporphyrinogenIII + 4 CO2 in the cytosol. Uroporphyrinogen Iii Decarboxylase (EC 4.1.1.37), encoded by cdf:CD630_17330.
- 2 S-Adenosyl-L-methionine + CoproporphyrinogenIII <-> 2 5'-Deoxyadenosine + 2 CO2 + 2 L-Methionine + ProtoporphyrinogenIX in the cytosol. Coproporphyrinogen-Iii:S-Adenosyl-L-Methionine Oxidoreductase(Decarboxylating) (EC 1.3.98.3, 1.3.99.22), encoded by hcv:FTV88_0524 or roc:HF520_03170 or dca:Desca_0473 or grl:LPB144_08830.
- ProtoporphyrinogenIX + 3 mql7 <-> Protoporphyrin + 3 Menaquinol in the cytosol. protoporphyrinogen IX:menaquinone oxidoreductase (EC 1.3.5.3), encoded by mhaz:BHR79_08075 or cdf:CD630_16790.
- Mg + H2O + ATP + Protoporphyrin <-> Mg-protoporphyrin IX + ADP + Phosphate + 3 H+ in the cytosol. Magnesium-protoporphyrin IX chelatase (EC 6.6.1.1), encoded by cyb:CYB_0714.
- Adenosyl cobyrinate diamide + 4 H2O + 4 ATP + 4 L-Glutamine <-> Adenosylcobyric acid + 4 ADP + 4 Phosphate + 4 L-Glutamate + 4 H+ in the cytosol. adenosylcobyric acid synthase (glutamine-hydrolysing) (EC 6.3.5.10), encoded by cdf:CD630_34350.
- Cobyrinate + 2 H2O + 2 ATP + 2 L-Glutamine <-> Cob(II)yrinate diamide + 2 ADP + 2 Phosphate + 2 L-Glutamate + 2 H+ in the cytosol. Cobyrinate:L-Glutamine Amido-Ligase (Adp-Forming) (EC 6.3.5.11), encoded by cdc:CD196_3210.
- Hydrogenobyrinate + 2 H2O + 2 ATP + 2 L-Glutamine <-> Hydrogenobyrinate diamide + 2 ADP + 2 Phosphate + 2 L-Glutamate + 2 H+ in the cytosol. rxn06887 (EC 6.3.5.9), encoded by cdc:CD196_3210.
- H2O + ATP + Co2+ + Hydrogenobyrinate diamide <-> ADP + Phosphate + 5 H+ + Cob(II)yrinate diamide in the cytosol. Hydrogenobyrinic-Acid-A,C-Diamide:Cobalt Cobalt-Ligase (Adp-Forming) (EC 6.6.1.2), encoded by ruk:A4V00_03225.
- (R)-1-Aminopropan-2-yl phosphate + Adenosylcobyric acid + ATP <-> ADP + Phosphate + H+ + Adenosyl cobinamide phosphate in the cytosol. Adenosylcobinamide-Phosphate Synthase (EC 6.3.1.10), encoded by thv:ADU37_CDS17790 or cdc:CD196_3209.
- Adenosyl cobinamide + GTP <-> Adenosyl cobinamide phosphate + GDP + H+ in the cytosol. rxn04413 (EC 2.7.1.156), encoded by cdf:CD630_34380.
- GTP + Adenosyl cobinamide phosphate <-> Adenosylcobinamide-GDP + PPi in the cytosol. Adenosyl cobinamide phosphate guanyltransferase (EC 2.7.7.62), encoded by cdf:CD630_34380 or nid:NPIRD3C_0475.
- Adenosyl cobinamide + ATP <-> Adenosyl cobinamide phosphate + ADP + H+ in the cytosol. Adenosyl cobinamide kinase (EC 2.7.1.156), encoded by cdf:CD630_34380.
- 1-Aminopropan-2-ol + ATP + Adenosylcobyric acid <-> ADP + Phosphate + H+ + Adenosyl cobinamide in the cytosol. adenosylcobyric acid:(R)-1-aminopropan-2-ol ligase (ADP-forming) (EC 6.3.1.10), encoded by thv:ADU37_CDS17790 or cdc:CD196_3209.
- ATP + L-Threonine <-> ADP + H+ + L-Threonine phosphate in the cytosol. threonine-phosphate synthase (EC 2.7.1.-, 2.7.1.177), encoded by cdf:CD630_34310.
- L-Threonine phosphate + H+ -> CO2 + (R)-1-Aminopropan-2-yl phosphate in the cytosol. L-threonine-O-3-phosphate carboxy-lyase (EC 4.1.1.81), encoded by cdc:CD196_2533 or cdf:CD630_34320.
- Cobalt-precorrin 8 <-> H+ + Cobyrinate in the cytosol. precorrin-8X methylmutase (EC 5.4.1.2, 5.4.99.60), encoded by cdf:CD630_34300.
- Precorrin 8 + 3 H+ <-> Hydrogenobyrinate in the cytosol. Precorrin 8X 11,12-methylmutase (EC 5.4.1.2, 5.4.99.61), encoded by cdf:CD630_34300.